# Cardiolipin Biosynthesis CL(20:4(5Z,8Z,11Z,14Z)/18:1(9Z)/18:0/18:1(9Z)) (SMP0321273)

Organism: Mus musculus
Category: Metabolite Pathway / Metabolic

## Reactions among these elements
1. Dihydroxyacetone phosphate + NADH => Glycerol 3-phosphate + NAD; catalysed by Glycerol-3-phosphate dehydrogenase [NAD(+)], cytoplasmic (Gpd1)
2. Arachidonyl-CoA + Glycerol 3-phosphate => Coenzyme A + LysoPA(20:4(5Z,8Z,11Z,14Z)/0:0); catalysed by Glycerol-3-phosphate acyltransferase (Gpam)
3. LysoPA(20:4(5Z,8Z,11Z,14Z)/0:0) + Oleoyl-CoA => PA(20:4(5Z,8Z,11Z,14Z)/18:1(9Z)) + Coenzyme A; catalysed by 1-Acyl-sn-glycerol-3-phosphate acyltransferase epsilon (Agpat5)
4. Cytidine triphosphate + PA(20:4(5Z,8Z,11Z,14Z)/18:1(9Z)) => Pyrophosphate + CDP-DG(20:4(5Z,8Z,11Z,14Z)/18:1(9Z)); catalysed by Phosphatidate cytidylyltransferase 2 (Cds2)
5. CDP-DG(20:4(5Z,8Z,11Z,14Z)/18:1(9Z)) + Glycerol 3-phosphate => PGP(20:4(5Z,8Z,11Z,14Z)/18:1(9Z)) + Cytidine monophosphate; catalysed by CDP-diacylglycerol--glycerol-3-phosphate 3-phosphatidyltransferase, mitochondrial (Pgs1)

## Proteins
Glycerol-3-phosphate dehydrogenase [NAD(+)], cytoplasmic (Gpd1, P13707); Glycerol-3-phosphate dehydrogenase [NAD(+)], cytoplasmic (Gpd1, Q5DTS5); 1-Acyl-sn-glycerol-3-phosphate acyltransferase epsilon (Agpat5, Q9D1E8); 1-acyl-sn-glycerol-3-phosphate acyltransferase epsilon (Agpat5, Q8CGN6); Phosphatidate cytidylyltransferase 2 (Cds2, Q99L43); Phosphatidate cytidylyltransferase 2 (Cds2, Q6NSU1); CDP-diacylglycerol--glycerol-3-phosphate 3-phosphatidyltransferase, mitochondrial (Pgs1, Q8BHF7); CDP-diacylglycerol--glycerol-3-phosphate 3-phosphatidyltransferase, mitochondrial (Pgs1, Q8R4R7); Phosphatidylglycerophosphatase and protein-tyrosine phosphatase 1 (Ptpmt1, Q66GT5); Phosphatidylglycerophosphatase and protein-tyrosine phosphatase 1 (Ptpmt1, Q9D622); Glycerol-3-phosphate acyltransferase; Cardiolipin synthase

## Genes in the diagram
Gpam, Crls1

## Metabolites
Arachidonyl-CoA; CDP-DG(18:0/18:1(9Z)); CDP-DG(20:4(5Z,8Z,11Z,14Z)/18:1(9Z)); Coenzyme A; Cytidine monophosphate; Cytidine triphosphate; Dihydroxyacetone phosphate; Glycerol 3-phosphate; Hydrogen Ion; LysoPA(20:4(5Z,8Z,11Z,14Z)/0:0); NAD; NADH; Oleoyl-CoA; PA(20:4(5Z,8Z,11Z,14Z)/18:1(9Z)); PG(16:0/16:0); PGP(20:4(5Z,8Z,11Z,14Z)/18:1(9Z)); Phosphate; Pyrophosphate; Water

## Summary
Cardiolipin (CL) is an important component of the inner mitochondrial membrane where it constitutes about 20% of the total lipid composition. It is essential for the optimal function of numerous enzymes that are involved in mitochondrial energy metabolism (Wikipedia). Cardiolipin biosynthesis occurs mainly in the mitochondria, but there also exists an alternative synthesis route for CDP-diacylglycerol that takes place in the endoplasmic reticulum. This second route may supplement this pathway. All membrane-localized enzymes are coloured dark green in the image. First, dihydroxyacetone phosphate (or glycerone phosphate) from glycolysis is used by the cytosolic enzyme glycerol-3-phosphate dehydrogenase [NAD(+)] to synthesize sn-glycerol 3-phosphate. Second, the mitochondrial outer membrane enzyme glycerol-3-phosphate acyltransferase esterifies an acyl-group to the sn-1 position of sn-glycerol 3-phosphate to form 1-acyl-sn-glycerol 3-phosphate (lysophosphatidic acid or LPA). Third, the enzyme 1-acyl-sn-glycerol-3-phosphate acyltransferase converts LPA into phosphatidic acid (PA or 1,2-diacyl-sn-glycerol 3-phosphate) by esterifying an acyl-group to the sn-2 position of the glycerol backbone. PA is then transferred to the inner mitochondrial membrane to continue cardiolipin synthesis. Fourth, magnesium-dependent phosphatidate cytidylyltransferase catalyzes the conversion of PA into CDP-diacylglycerol. Fifth, CDP-diacylglycerol--glycerol-3-phosphate 3-phosphatidyltransferase synthesizes phosphatidylglycerophosphate (PGP). Sixth, phosphatidylglycerophosphatase and protein-tyrosine phosphatase dephosphorylates PGP to form phosphatidylglycerol (PG). Last, cardiolipin synthase catalyzes the synthesis of cardiolipin by transferring a phosphatidyl group from a second CDP-diacylglycerol to PG. It requires a divalent metal cation cofactor.

## References
PMID 3027100, PMID 3755721, PMID 3015943, PMID 1721057, PMID 16682971, PMID 16141072